Biotin metabolism in Enterococcus faecalis UAA943
Subsystem of AGORA2 Enterococcus faecalis UAA943, a genome-scale metabolic model of Enterococcus faecalis UAA943, version 2.01. It holds 3 reactions and 4 genes.

1. 8-amino-7-oxononanoate synthase (AOXSr), EC 2.3.1.47
   L-alanine + proton + Pimeloyl-CoA <=> 8-Amino-7-oxononanoate + Carbon dioxide + Coenzyme A  (cytosol)
   MetaNetX MNXR733

2. adenosylmethionine-8-amino-7-oxononanoate transaminase (AMAOTr), EC 2.6.1.62
   8-Amino-7-oxononanoate + S-Adenosyl-L-methionine <=> S-Adenosyl-4-methylthio-2-oxobutanoate + 7,8-Diaminononanoate  (cytosol)
   Genes: 1157377.3.2605.peg
   MetaNetX MNXR700

3. biotin-carboxyl-carrier-protein:carbon-dioxide ligase (ADP-forming) (BTNCLi)
   Holocarboxylase (biotin covalent bound to Lys residue of apoC) + ATP + Bicarbonate => ADP + Carboxybiotin-carboxyl-carrier protein + proton + hydrogenphosphate  (cytosol)
   Genes: SCU_RS15600 and unknown gene and SCU_RS17170 and SCU_RS15590

Genes: 1157377.3.2605.peg, SCU_RS15600, SCU_RS17170, SCU_RS15590